Exchange in an organism or community that the file does not name
Subsystem of iECO26_1355 (pascalaldo/bigg_models_data), a genome-scale metabolic model of an organism or community that the file does not name. It holds 54 reactions and 6 genes.

1. O-acetyl-L-serine sulfhydrylase, EC 2.5.1.47
   O-Acetyl-L-serine + Thiosulfate → S-Sulfo-L-cysteine + Acetate  (cytosol)
   Genes: ECO26_3473

2. glutathione peroxidase
   Hydrogen peroxide + 2 Reduced glutathione → 2 H2O + Oxidized glutathione  (cytosol)
   Genes: ECO26_2439

3. 2-hydroxyhepta-2,4-diene-1,7-dioate isomerase
   2-Hydroxyhepta-2-4-dienedioate ⇌ 2-Oxohept-3-ene-1,7-dioate  (cytosol)
   Genes: ECO26_5557

4. agmatine/putrescine antiporter (periplasm)
   Agmatine [periplasm] + Putrescine [cytosol] ⇌ Agmatine [cytosol] + Putrescine [periplasm]
   Genes: ECO26_0648

5. diguanylate cyclase
   2 GTP → 2 Diphosphate + cdigmp  (cytosol)
   Genes: ECO26_2117 or ECO26_2116

6. fe[e] Exchange
   Iron → fe_e  (extracellular space)

Boundary reactions, extracellular space, leaves the system: Ferrioxamine-B-fe; 4-Hydroxyphenylacetate; 4-Aminobenzoate; cis-Aconitate; Ferrioxamine-B; tricarballylate; Trithionate; 4-Hydroxy-L-threonine; Ferrioxamine-E-fe; Ferrioxamine-E; Phosphoenolpyruvate; 2-3-dihydroxybenzoylserine trimer; Tetrathionate; Salmochelin-S4; D-Tagatose; Oxaloacetate; Salmochelin-S2-Fe-III; L-Cystine; 2-3-dihydroxybenzoylserine trimer-Fe-III; 2-Deoxy-D-ribose; Salmochelin-S4-Fe-III; D-Glycerate-2-phosphate; Formamide; Membrane LPS mixture; Salmochelin-SX; 2-Aminoethylphosphonate; Isocitrate; O-antigen-x20-core-oligosaccharide-lipid-A; residual-atoms-of-reaction-DMBZIDSYN; Ferrioxamine-G-fe; Salmochelin-S2; N-Ribosylnicotinamide; Aminoimidazole-riboside; 1-deoxy-D-xylulose; 3-Phospho-D-glycerate; Undecaprenyl diphosphate galactose-rhamnose-mannose-abequose; Undecaprenyl diphosphate galactose-rhamnose-mannose-abequose-acetyl; L-gulonate; Ferrioxamine-G; Diacetyl; cellobiose; (R,R)-2,3-Butanediol; Ribitol; Benzoate; 1,3-Propanediol; D-Arabitol; KO-KDO-LIPID A.

Boundary reactions, extracellular space, closed by default: Chitobiose.